PWY-8427 in an organism or community that the file does not name
Subsystem of C_beijerinckii_791 (DriesClose/Validation-PaRMMoSaHN), a genome-scale metabolic model of an organism or community that the file does not name. It holds 25 reactions and 5 genes.

reaction | equation | compartment | EC | gene rule | PMID
(3R)-3-Hydroxybutanoyl-[acyl-carrier-protein] hydro-lyase | (R)-3-Hydroxybutanoyl-[acyl-carrier protein] -> H2O + But-2-enoyl-[acyl-carrier protein] | cytosol | 4.2.1.59, 4.2.1.58, 4.2.1.60, 4.2.1.61 | HFBJIN_05840 | -
3-hydroxyacyl-[acyl-carrier-protein] dehydratase (n-C4:0) | (R)-3-Hydroxyacyl-[acyl-carrier protein] <-> H2O + But-2-enoyl-[acyl-carrier protein] | cytosol | 4.2.1.59, 4.2.1.58, 4.2.1.60, 4.2.1.61 | HFBJIN_05840 | -
(3R)-3-Hydroxybutanoyl-[acyl-carrier-protein] hydro-lyase | D-3-Hydroxyhexanoyl-[acp] <-> H2O + (2E)-Hexenoyl-[acp] | cytosol | 2.3.1.86 | HFBJIN_05840 or HFBJIN_10905 | -
(3R)-3-Hydroxypalmitoyl-[acyl-carrier-protein] hydro-lyase | R-3-hydroxypalmitoyl-acyl-carrierprotein- <-> H2O + (2E)-Hexadecenoyl-[acp] | cytosol | 2.3.1.86 | HFBJIN_05840 or HFBJIN_10905 | -
(3R)-3-Hydroxybutanoyl-[acyl-carrier-protein] hydro-lyase | (R)-3-Hydroxyoctanoyl-[acyl-carrier protein] -> H2O + (2E)-Octenoyl-[acp] | cytosol | 2.3.1.86 | HFBJIN_05840 or HFBJIN_10905 | -
(3R)-3-Hydroxypalmitoyl-[acyl-carrier-protein] hydro-lyase | HMA <-> H2O + (2E)-Tetradecenoyl-[acp] | cytosol | 2.3.1.86 | HFBJIN_05840 or HFBJIN_10905 | -
(3R)-3-Hydroxypalmitoyl-[acyl-carrier-protein]:NADP+ oxidoreductase | NADP + R-3-hydroxypalmitoyl-acyl-carrierprotein- <-> H+ + NADPH + 3-oxohexadecanoyl-acp | cytosol | 2.3.1.86 | HFBJIN_10905 or HFBJIN_12485 or HFBJIN_17465 or HFBJIN_19930 | -
(3R)-3-Hydroxyhexanoyl-[acyl-carrier-protein]:NADP+ oxidoreductase | NADP + D-3-Hydroxyhexanoyl-[acp] <-> H+ + NADPH + 3-Oxohexanoyl-[acp] | cytosol | 2.3.1.86 | HFBJIN_10905 or HFBJIN_12485 or HFBJIN_17465 or HFBJIN_19930 | -
(3R)-3-Hydroxydecanoyl-[acyl-carrier-protein]:NADP+ oxidoreductase | H+ + NADPH + 3-oxodecanoyl-acp -> NADP + (R)-3-Hydroxydecanoyl-[acyl-carrier protein] | cytosol | 2.3.1.86 | HFBJIN_10905 or HFBJIN_12485 or HFBJIN_17465 or HFBJIN_19930 | -
(3R)-3-Hydroxybutanoyl-[acyl-carrier-protein] hydro-lyase | (R)-3-Hydroxydecanoyl-[acyl-carrier protein] <-> H2O + (2E)-Decenoyl-[acp] | cytosol | 2.3.1.86 | HFBJIN_05840 or HFBJIN_10905 | -
(3R)-3-Hydroxybutanoyl-[acyl-carrier protein]:NADP+ oxidoreductase | NADP + (R)-3-Hydroxybutanoyl-[acyl-carrier protein] <-> H+ + NADPH + Acetoacetyl-ACP | cytosol | 2.3.1.86 | HFBJIN_10905 or HFBJIN_12485 or HFBJIN_17465 or HFBJIN_19930 | -
(3R)-3-Hydroxydodecanoyl-[acyl-carrier-protein]:NADP+ oxidoreductase | NADP + D-3-Hydroxydodecanoyl-[acp] <-> H+ + NADPH + 3-oxododecanoyl-acp | cytosol | 2.3.1.86 | HFBJIN_10905 or HFBJIN_12485 or HFBJIN_17465 or HFBJIN_19930 | -
(3R)-3-Hydroxyoctanoyl-[acyl-carrier-protein]:NADP+ oxidoreductase | NADP + (R)-3-Hydroxyoctanoyl-[acyl-carrier protein] <-> H+ + NADPH + 3-oxooctanoyl-acp | cytosol | 2.3.1.86 | HFBJIN_10905 or HFBJIN_12485 or HFBJIN_17465 or HFBJIN_19930 | -
(3R)-3-Hydroxytetradecanoyl-[acyl-carrier-protein]:NADP+ oxidoreductase | NADP + HMA <-> H+ + NADPH + 3-oxotetradecanoyl-acp | cytosol | 2.3.1.86 | HFBJIN_10905 or HFBJIN_12485 or HFBJIN_17465 or HFBJIN_19930 | -
(3R)-3-Hydroxypalmitoyl-[acyl-carrier protein] hydro-lyase | R-3-hydroxypalmitoyl-acyl-carrierprotein- <-> H2O + 2-Hexadecenoyl-[acyl-carrier protein] | cytosol | 4.2.1.59, 4.2.1.58, 4.2.1.60, 4.2.1.61 | HFBJIN_05840 | -
3-oxoacyl-[acyl-carrier-protein] reductase (n-C12:1) | H+ + NADPH + 3-oxo-cis-dodec-5-enoyl-[acyl-carrier protein] <-> NADP + (R)-3-hydroxy-cis-dodec-5-enoyl-[acyl-carrier protein] | cytosol | 1.1.1.100 | HFBJIN_12485 or HFBJIN_17465 or HFBJIN_19930 | -
3-hydroxyacyl-[acyl-carrier-protein] dehydratase (n-C12:1) | (R)-3-hydroxy-cis-dodec-5-enoyl-[acyl-carrier protein] -> H2O + trans-3-cis-5-dodecenoyl-[acyl-carrier protein] | cytosol | 4.2.1.59, 4.2.1.58, 4.2.1.60, 4.2.1.61 | HFBJIN_05840 | -
3-oxoacyl-[acyl-carrier-protein] reductase (n-C14:1) | H+ + NADPH + 3-oxo-cis-myristol-7-eoyl-[acyl-carrier protein] <-> NADP + (R)-3-hydroxy-cis-myristol-7-eoyl-[acyl-carrier protein] | cytosol | 1.1.1.100 | HFBJIN_12485 or HFBJIN_17465 or HFBJIN_19930 | -
3-hydroxyacyl-[acyl-carrier-protein] dehydratase (n-C14:1) | (R)-3-hydroxy-cis-myristol-7-eoyl-[acyl-carrier protein] -> H2O + trans-3-cis-7-myristoleoyl-[acyl-carrier protein] | cytosol | 4.2.1.59, 4.2.1.58, 4.2.1.60, 4.2.1.61 | HFBJIN_05840 | -
3-oxoacyl-[acyl-carrier-protein] reductase (n-C16:1) | H+ + NADPH + 3-oxo-cis-palm-9-eoyl-[acyl-carrier protein] <-> NADP + (R)-3-hydroxy-cis-palm-9-eoyl-[acyl-carrier protein] | cytosol | 1.1.1.100 | HFBJIN_12485 or HFBJIN_17465 or HFBJIN_19930 | -
3-hydroxyacyl-[acyl-carrier-protein] dehydratase (n-C16:1) | (R)-3-hydroxy-cis-palm-9-eoyl-[acyl-carrier protein] -> H2O + trans-3-cis-9-palmitoleoyl-[acyl-carrier protein] | cytosol | 4.2.1.59, 4.2.1.58, 4.2.1.60, 4.2.1.61 | HFBJIN_05840 | -
3-oxoacyl-[acyl-carrier-protein] reductase (n-C18:0) | H+ + NADPH + 3-Oxooctadecanoyl-[acyl-carrier protein] <-> NADP + R-3-Hydroxyoctadecanoyl-acyl-carrierprotein- | cytosol | 1.1.1.100 | HFBJIN_12485 or HFBJIN_17465 or HFBJIN_19930 | -
3-hydroxyacyl-[acyl-carrier-protein] dehydratase (n-C18:0) | R-3-Hydroxyoctadecanoyl-acyl-carrierprotein- -> H2O + trans-octadec-2-enoyl-[acyl-carrier protein] | cytosol | 4.2.1.59, 4.2.1.58, 4.2.1.60, 4.2.1.61 | HFBJIN_05840 | -
3-oxoacyl-[acyl-carrier-protein] reductase (n-C18:1) | H+ + NADPH + 3-oxo-cis-vacc-11-enoyl-[acyl-carrier protein] <-> NADP + (R)-3-hydroxy-cis-vacc-11-enoyl-[acyl-carrier protein] | cytosol | 1.1.1.100 | HFBJIN_12485 or HFBJIN_17465 or HFBJIN_19930 | -
3-hydroxyacyl-[acyl-carrier-protein] dehydratase (n-C18:1) | (R)-3-hydroxy-cis-vacc-11-enoyl-[acyl-carrier protein] -> H2O + trans-3-cis-11-vacceoyl-[acyl-carrier protein] | cytosol | 4.2.1.59, 4.2.1.58, 4.2.1.60, 4.2.1.61 | HFBJIN_05840 | -

Genes: HFBJIN_05840, HFBJIN_10905, HFBJIN_12485, HFBJIN_17465, HFBJIN_19930